One subsystem of simplified_wt_putida (SBGlab/PET2PHA), a genome-scale metabolic model of Pseudomonas putida KT2440: 133 reactions and 12 genes.
The model file names no subsystems; reactions are grouped by the subsystem or pathway that their identifiers have in BiGG, VMH, KEGG or MetaCyc, so a group may be only a fragment of its pathway.

1. acyl CoA dehydrogenase acyl CoA dehydrogenase oleicyl CoA C181d9
   FAD + Octadecenoyl CoA n C181CoA <=> FADH2 + trans cis octadeca 2 9 dienoyl CoA  (cytosol)
   Genes: PP_1893

2. 3 hydroxyacyl CoA dehydratase 3 hydroxy 9Z octadecenyl CoA
   S 3 hydroxy 9Z octadecenyl CoA <=> H2O + trans cis octadeca 2 9 dienoyl CoA  (cytosol)
   Genes: PP_2136 or PP_2217

3. 3 hydroxyacyl CoA dehydratase 3 hydroxy 11Z octadecenyl CoA
   3 hydroxy 11Z octadecenyl CoA <=> H2O + trans cis octadeca 2 11 dienoyl CoA  (cytosol)
   Genes: PP_2136 or PP_2217

4. acyl CoA dehydrogenase vaccenyl CoA
   FAD + vaccenyl coenzyme A <=> FADH2 + trans cis octadeca 2 11 dienoyl CoA  (cytosol)
   Genes: PP_1893

5. 3 hydroxyacyl CoA dehydratase 3 hydroxy 9Z hexadecenyl CoA
   S 3 hydroxy 9Z hexadecenyl CoA <=> H2O + trans cis hexadeca 2 9 dienoyl CoA  (cytosol)
   Genes: PP_2136 or PP_2217

6. acyl CoA dehydrogenase cis hexadec 9 enoyl CoA
   FAD + Hexadecenoyl CoA n C161CoA <=> FADH2 + trans cis hexadeca 2 9 dienoyl CoA  (cytosol)
   Genes: PP_1893

7. 3 hydroxyacyl CoA dehydratase 3 hydroxy 7Z tetradecenyl CoA
   S 3 hydroxy 7Z tetradecenyl CoA <=> H2O + trans cis tetradeca 2 7 dienoyl CoA  (cytosol)
   Genes: PP_2136 or PP_2217

8. acyl CoA dehydrogenase cis tetradec 7 enoyl CoA
   FAD + Tetradecenoyl CoA n C141CoA <=> FADH2 + trans cis tetradeca 2 7 dienoyl CoA  (cytosol)
   Genes: PP_1893

9. 3 hydroxyacyl CoA dehydratase 3 hydroxy 5Z dodedecenyl CoA
   S 3 hydroxy 5Z dodedecenyl CoA <=> H2O + trans cis dodedeca 2 5 dienoyl CoA  (cytosol)
   Genes: PP_2136 or PP_2217

10. acyl CoA dehydrogenase cis dodedec 5 enoyl CoA C121d5
   FAD + cis dodedec 5 enoyl CoA <=> FADH2 + trans cis dodedeca 2 5 dienoyl CoA  (cytosol)
   Genes: PP_1893

11. 3 hydroxyacyl CoA dehydratase 3 hydroxy 7Z hexadecenyl CoA
   S 3 hydroxy 7Z hexadecenyl CoA <=> H2O + trans cis hexadeca 2 7 dienoyl CoA  (cytosol)
   Genes: PP_2136 or PP_2217

12. acyl CoA dehydrogenase cis hexadec 7 enoyl CoA
   FAD + cis hexadec 7 enoyl CoA <=> FADH2 + trans cis hexadeca 2 7 dienoyl CoA  (cytosol)
   Genes: PP_1893

13. 3 hydroxyacyl CoA dehydratase 3 hydroxy 5Z tetradecenyl CoA
   S 3 hydroxy 5Z tetradecenyl CoA <=> H2O + trans cis tetradeca 2 5 dienoyl CoA  (cytosol)
   Genes: PP_2136 or PP_2217

14. acyl CoA dehydrogenase cis tetradec 5 enoyl CoA
   FAD + cis tetradec 5 enoyl CoATetradecenoyl CoA n C141d5CoA <=> FADH2 + trans cis tetradeca 2 5 dienoyl CoA  (cytosol)
   Genes: PP_1893

15. 3 hydroxyacyl CoA dehydratase 3 hydroxy 6Z octadecenyl CoA
   S 3 hydroxy 6Z octadecenyl CoA <=> H2O + trans cis octadeca 2 6 dienoyl CoA  (cytosol)
   Genes: PP_2136 or PP_2217

16. acyl CoA dehydrogenase petroselenyl CoA
   FAD + petroselenic coenzyme A <=> FADH2 + trans cis octadeca 2 6 dienoyl CoA  (cytosol)
   Genes: PP_1893

17. 3 hydroxyacyl CoA dehydratase 3 hydroxy 4Z hexadecenyl CoA
   S 3 hydroxy 4Z hexadecenyl CoA <=> H2O + trans cis hexadeca 2 4 dienoyl CoA  (cytosol)
   Genes: PP_2136 or PP_2217

18. acyl CoA dehydrogenase cis hexadec 4 enoyl CoA
   FAD + cis hexadec 4 enoyl CoA <=> FADH2 + trans cis hexadeca 2 4 dienoyl CoA  (cytosol)
   Genes: PP_1893

19. 3 hydroxyacyl CoA dehydratase 3 hydroxy 9Z 12Z octadec dienyl CoA
   S 3 hydroxy 9Z 12Z octadecedienyl CoA <=> H2O + trans cis cis octadeca 2 9 12 trienoyl CoA  (cytosol)
   Genes: PP_2136 or PP_2217

20. acyl CoA dehydrogenase linoleic coenzyme A
   FAD + linoleic coenzyme A <=> FADH2 + trans cis cis octadeca 2 9 12 trienoyl CoA  (cytosol)
   Genes: PP_1893

21. 3 hydroxyacyl CoA dehydratase 3 hydroxy 7Z 10Z hexadec dienyl CoA
   S 3 hydroxy 7Z 10Z hexadecedienyl CoA <=> H2O + trans cis cis hexadeca 2 7 10 trienoyl CoA  (cytosol)
   Genes: PP_2136 or PP_2217

22. acyl CoA dehydrogenase cis cis hexadec 7 10 dienoyl CoA
   FAD + cis cis hexadec 7 10 dienoyl CoA <=> FADH2 + trans cis cis hexadeca 2 7 10 trienoyl CoA  (cytosol)
   Genes: PP_1893

23. 3 hydroxyacyl CoA dehydratase 3 hydroxy 5Z 8Z tetradec dienyl CoA
   S 3 hydroxy 5Z 8Z tetradecedienyl CoA <=> H2O + trans cis cis tetradec 2 5 8 trienoyl CoA  (cytosol)
   Genes: PP_2136 or PP_2217

24. acyl CoA dehydrogenase cis cis tetradec 5 8 dienoyl CoA
   FAD + cis cis tetradec 5 8 dienoyl CoA <=> FADH2 + trans cis cis tetradec 2 5 8 trienoyl CoA  (cytosol)
   Genes: PP_1893

25. 3 hydroxyacyl CoA dehydratase 3 hydroxy 6Z dodedecenyl CoA
   S 3 hydroxy 6Z dodedecenyl CoA <=> H2O + trans cis dodedec 2 6 dienoyl CoA  (cytosol)
   Genes: PP_2136 or PP_2217

26. 3 hydroxyacyl CoA dehydratase 3 hydroxy 4Z decenyl CoA
   3 Hydroxy 4Z decenoyl CoA <=> H2O + 2 trans 4 cis decadienoyl CoA  (cytosol)
   Genes: PP_2136 or PP_2217

27. 2 4 dienoyl CoA reductase
   H + Nicotinamide adenine dinucleotide phosphate reduced + 2 trans 4 cis decadienoyl CoA => NADP+ + trans Dec 2 enoyl CoA  (cytosol)
   Genes: PP_2008

28. acyl CoA dehydrogenase 4 cis decenoyl CoA
   FAD + 4 cis decenoyl CoA <=> 2 trans 4 cis decadienoyl CoA + FADH2  (cytosol)
   Genes: PP_1893

29. 3 hydroxyacyl CoA dehydrogenase 3 oxo 11Z octadecenyl CoA
   NAD+ + 3 hydroxy 11Z octadecenyl CoA => H + Nicotinamide adenine dinucleotide reduced + 3 oxo 11Z octadecenyl CoA  (cytosol)
   Genes: PP_2214 or PP_2136

30. acetyl CoA C acyltransferase cis hexadec 9 enoyl CoA
   Coenzyme_A + 3 oxo 11Z octadecenyl CoA => Acetyl_CoA + Hexadecenoyl CoA n C161CoA  (cytosol)
   Genes: PP_2137 or PP_2215

31. 3 hydroxyacyl CoA dehydrogenase 3 oxo 9Z hexadecenyl CoA
   NAD+ + S 3 hydroxy 9Z hexadecenyl CoA => H + Nicotinamide adenine dinucleotide reduced + 3 oxo 9Z hexadecenyl CoA  (cytosol)
   Genes: PP_2214 or PP_2136

32. acetyl CoA C acyltransferase cis tetradec 7 enoyl CoA
   Coenzyme_A + 3 oxo 9Z hexadecenyl CoA => Acetyl_CoA + Tetradecenoyl CoA n C141CoA  (cytosol)
   Genes: PP_2137 or PP_2215

33. 3 hydroxyacyl CoA dehydrogenase 3 oxo 7Z tetradecenyl CoA
   NAD+ + S 3 hydroxy 7Z tetradecenyl CoA => H + Nicotinamide adenine dinucleotide reduced + 3 oxo 7Z tetradecenyl CoA  (cytosol)
   Genes: PP_2214 or PP_2136

34. acetyl CoA C acyltransferase cis dodedec 5 enoyl CoA C121d5
   Coenzyme_A + 3 oxo 7Z tetradecenyl CoA => Acetyl_CoA + cis dodedec 5 enoyl CoA  (cytosol)
   Genes: PP_2137 or PP_2215

35. 3 hydroxyacyl CoA dehydrogenase 3 oxo 5Z dodedecenyl CoA
   NAD+ + S 3 hydroxy 5Z dodedecenyl CoA => H + Nicotinamide adenine dinucleotide reduced + 3 oxo 5Z dodedecenyl CoA  (cytosol)
   Genes: PP_2214 or PP_2136

36. acetyl CoA C acyltransferase cis dec 3 enoyl CoA C101d3
   Coenzyme_A + 3 oxo 5Z dodedecenyl CoA => cis dec 3 enoyl CoAdecenoyl CoA n C101CoA + Acetyl_CoA  (cytosol)
   Genes: PP_2215 or PP_2137

37. decenyl coa cis trans isomerization cis dec 3 enoyl CoA
   cis dec 3 enoyl CoAdecenoyl CoA n C101CoA => trans Dec 2 enoyl CoA  (cytosol)
   Genes: PP_2136

38. 3 hydroxyacyl CoA dehydrogenase 3 oxo 9Z octadecenyl CoA
   NAD+ + S 3 hydroxy 9Z octadecenyl CoA => H + Nicotinamide adenine dinucleotide reduced + 3 oxo 9Z octadecenyl CoA  (cytosol)
   Genes: PP_2214 or PP_2136

39. acetyl CoA C acyltransferase cis hexadec 7 enoyl CoA
   Coenzyme_A + 3 oxo 9Z octadecenyl CoA => Acetyl_CoA + cis hexadec 7 enoyl CoA  (cytosol)
   Genes: PP_2137 or PP_2215

40. 3 hydroxyacyl CoA dehydrogenase 3 oxo 7Z hexadecenyl CoA
   NAD+ + S 3 hydroxy 7Z hexadecenyl CoA => H + Nicotinamide adenine dinucleotide reduced + 3 oxo 7Z hexadecenyl CoA  (cytosol)
   Genes: PP_2214 or PP_2136

41. acetyl CoA C acyltransferase cis tetradec 5 enoyl CoA
   Coenzyme_A + 3 oxo 7Z hexadecenyl CoA => Acetyl_CoA + cis tetradec 5 enoyl CoATetradecenoyl CoA n C141d5CoA  (cytosol)
   Genes: PP_2137 or PP_2215

42. 3 hydroxyacyl CoA dehydrogenase 3 oxo 5Z tetradecenyl CoA
   NAD+ + S 3 hydroxy 5Z tetradecenyl CoA => H + Nicotinamide adenine dinucleotide reduced + 3 oxo 5Z tetradecenyl CoA  (cytosol)
   Genes: PP_2214 or PP_2136

43. acetyl CoA C acyltransferase cis dodedec 3 enoyl CoA C121d3
   Coenzyme_A + 3 oxo 5Z tetradecenyl CoA => cis dodedec 3 enoyl CoAdodedecenoyl CoA n C121d3CoA + Acetyl_CoA  (cytosol)
   Genes: PP_2137 or PP_2215

44. dodecenyl coa cis trans isomerization cis dodec 3 enoyl CoA
   cis dodedec 3 enoyl CoAdodedecenoyl CoA n C121d3CoA => trans Dodec 2 enoyl CoA  (cytosol)
   Genes: PP_2136

45. 3 hydroxyacyl CoA dehydrogenase 3 oxo 6Z octadecenyl CoA
   NAD+ + S 3 hydroxy 6Z octadecenyl CoA => H + Nicotinamide adenine dinucleotide reduced + 3 oxo 6Z octadecenyl CoA  (cytosol)
   Genes: PP_2214 or PP_2136

46. acetyl CoA C acyltransferase cis hexadec 4 enoyl CoA
   Coenzyme_A + 3 oxo 6Z octadecenyl CoA => Acetyl_CoA + cis hexadec 4 enoyl CoA  (cytosol)
   Genes: PP_2137 or PP_2215

47. 3 hydroxyacyl CoA dehydrogenase 3 oxo 4Z hexadecenyl CoA
   NAD+ + S 3 hydroxy 4Z hexadecenyl CoA => H + Nicotinamide adenine dinucleotide reduced + 3 oxo 4Z hexadecenyl CoA  (cytosol)
   Genes: PP_2214 or PP_2136

48. acetyl CoA C acyltransferase cis tetradec 2 enoyl CoA
   Coenzyme_A + 3 oxo 4Z hexadecenyl CoA => Acetyl_CoA + cis tetradec 2 enoyl CoATetradecenoyl CoA n C141 2Z CoA  (cytosol)
   Genes: PP_2137 or PP_2215

49. cis trans enoyl CoA isomerase cis tetradec 2 enoyl CoA
   cis tetradec 2 enoyl CoATetradecenoyl CoA n C141 2Z CoA <=> trans Tetradec 2 enoyl CoA  (cytosol)

50. 3 hydroxyacyl CoA dehydrogenase 3 oxo 9Z 12Z octadec dienyl CoA
   NAD+ + S 3 hydroxy 9Z 12Z octadecedienyl CoA => H + Nicotinamide adenine dinucleotide reduced + 3 oxo 9Z 12Z octadec dienyl CoA  (cytosol)
   Genes: PP_2214 or PP_2136

51. acetyl CoA C acyltransferase cis cis hexadec 7 10 dienoyl CoA
   Coenzyme_A + 3 oxo 9Z 12Z octadec dienyl CoA => Acetyl_CoA + cis cis hexadec 7 10 dienoyl CoA  (cytosol)
   Genes: PP_2137 or PP_2215

52. 3 hydroxyacyl CoA dehydrogenase 3 oxo 7Z 10Z hexadec dienyl CoA
   NAD+ + S 3 hydroxy 7Z 10Z hexadecedienyl CoA => H + Nicotinamide adenine dinucleotide reduced + 3 oxo 7Z 10Z hexadec dienyl CoA  (cytosol)
   Genes: PP_2214 or PP_2136

53. acetyl CoA C acyltransferase cis cis tetradec 5 8 dienoyl CoA
   Coenzyme_A + 3 oxo 7Z 10Z hexadec dienyl CoA => Acetyl_CoA + cis cis tetradec 5 8 dienoyl CoA  (cytosol)
   Genes: PP_2137 or PP_2215

54. 3 hydroxyacyl CoA dehydrogenase 3 oxo 5Z 8Z tetradec dienyl CoA
   NAD+ + S 3 hydroxy 5Z 8Z tetradecedienyl CoA => H + Nicotinamide adenine dinucleotide reduced + 3 oxo 5Z 8Z tetradec dienyl CoA  (cytosol)
   Genes: PP_2214 or PP_2136

55. acetyl CoA C acyltransferase cis cis dodedec 3 6 dienoyl CoA
   Coenzyme_A + 3 oxo 5Z 8Z tetradec dienyl CoA => cis cis dodedec 3 6 dienoyl CoA + Acetyl_CoA  (cytosol)
   Genes: PP_2137 or PP_2215

56. cis trans isomerization cis trans isomerization 3Z 6Z dodec dienoyl CoA
   cis cis dodedec 3 6 dienoyl CoA => trans cis dodedec 2 6 dienoyl CoA  (cytosol)
   Genes: PP_2136

57. 3 hydroxyacyl CoA dehydrogenase 3 oxo 6Z dodedecenyl CoA
   NAD+ + S 3 hydroxy 6Z dodedecenyl CoA => H + Nicotinamide adenine dinucleotide reduced + 3 oxo 6Z dodedecenyl CoA  (cytosol)
   Genes: PP_2214 or PP_2136

58. acetyl CoA C acyltransferase 4 cis decenoyl CoA
   Coenzyme_A + 3 oxo 6Z dodedecenyl CoA => Acetyl_CoA + 4 cis decenoyl CoA  (cytosol)
   Genes: PP_2137 or PP_2215

59. 3 hydroxyacyl CoA dehydrogenase 3 oxo 4Z decenyl CoA
   NAD+ + 3 Hydroxy 4Z decenoyl CoA => H + Nicotinamide adenine dinucleotide reduced + 3 oxo 4Z decenoyl CoA  (cytosol)
   Genes: PP_2214 or PP_2136

60. triacylglycerol lipase extracellular hexadecanoate
   H2O + Triacylglycerol hexadecanoate => H + 1 2 Diacyl sn glycerol dihexadecanoyl n C160 + Hexadecanoate n C160  (extracellular space)
   Genes: PP_4854

61. Diacyl sn glycerol lipase extracellular hexadecanoate
   1 2 Diacyl sn glycerol dihexadecanoyl n C160 + H2O => H + 1 Acyl sn glycerol hexadecanoate + Hexadecanoate n C160  (extracellular space)
   Genes: PP_4854

62. acylglycerol lipase extracellular hexadecanoate
   H2O + 1 Acyl sn glycerol hexadecanoate => H + Hexadecanoate n C160 + Glycerol  (extracellular space)
   Genes: PP_4854

63. triacylglycerol lipase extracellular octadecanoate
   H2O + Triacylglycerol octadecanoate => H + 1 2 Diacyl sn glycerol dioctadecanoyl n C180 + octadecanoate n C180  (extracellular space)
   Genes: PP_4854

64. Diacyl sn glycerol lipase extracellular octadecanoate
   H2O + 1 2 Diacyl sn glycerol dioctadecanoyl n C180 => H + 1 Acyl sn glycerol octadecanoate + octadecanoate n C180  (extracellular space)
   Genes: PP_4854

65. acylglycerol lipase extracellular octadecanoate
   H2O + 1 Acyl sn glycerol octadecanoate => H + octadecanoate n C180 + Glycerol  (extracellular space)
   Genes: PP_4854

66. triacylglycerol lipase extracellular nC181d9
   H2O + Triacylglycerol nC181d9 => H + 1 2 Diacyl sn glycerol nC181d9 + octadecenoate n C181  (extracellular space)
   Genes: PP_4854

67. Diacyl sn glycerol lipase extracellular nC181d9
   H2O + 1 2 Diacyl sn glycerol nC181d9 => H + 1 Acyl sn glycerol nC181d9 + octadecenoate n C181  (extracellular space)
   Genes: PP_4854

68. acylglycerol lipase extracellular nC181d9
   H2O + 1 Acyl sn glycerol nC181d9 => H + octadecenoate n C181 + Glycerol  (extracellular space)
   Genes: PP_4854

69. triacylglycerol lipase extracellular nC181d9d12
   H2O + Triacylglycerol nC182d9d12 => H + 1 2 Diacyl sn glycerol nC182d9d12 + linoleic acid all cis C182 n 6  (extracellular space)
   Genes: PP_4854

70. Diacyl sn glycerol lipase extracellular nC181d9d12
   H2O + 1 2 Diacyl sn glycerol nC182d9d12 => H + 1 Acyl sn glycerol nC182d9d12 + linoleic acid all cis C182 n 6  (extracellular space)
   Genes: PP_4854

71. acylglycerol lipase extracellular nC181d9d12
   H2O + 1 Acyl sn glycerol nC182d9d12 => H + linoleic acid all cis C182 n 6 + Glycerol  (extracellular space)
   Genes: PP_4854

72. acyl CoA dehydrogenase heptanoyl CoA
   FAD + Heptanoyl_CoA <=> FADH2 + Hep 2 enoyl CoA  (cytosol)
   Genes: PP_1893

73. 3 hydroxyacyl CoA dehydratase 3 hydroxyheptanoyl CoA
   H2O + Hep 2 enoyl CoA <=> 3 Hydroxyheptanoyl CoA  (cytosol)
   Genes: PP_2136 or PP_2217

74. 3 hydroxyacyl CoA dehydrogenase 3 oxoheptaryl CoA
   NAD+ + 3 Hydroxyheptanoyl CoA => H + Nicotinamide adenine dinucleotide reduced + 3 oxoheptanoyl CoA  (cytosol)
   Genes: PP_2136 or PP_2214

75. acetyl CoA C acyltransferase 3 oxoheptaryl CoA
   Coenzyme_A + 3 oxoheptanoyl CoA => Acetyl_CoA + Pentanoyl_CoA  (cytosol)
   Genes: PP_2137 or PP_2215

76. fatty acid CoA thioesterase pentanoate
   H2O + Pentanoyl_CoA => H + Coenzyme_A + Pentanoate  (cytosol)
   Genes: PP_4762

77. fatty acid CoA ligase octadecenoate transport via vectoral Co A coupling
   ATP [cytosol] + H [periplasm] + Coenzyme_A [cytosol] + vaccenic_acid [periplasm] => H [cytosol] + AMP [cytosol] + Diphosphate [cytosol] + vaccenyl coenzyme A [cytosol]
   Genes: PP_4549 or PP_4550 or PP_2213

78. fatty acid CoA ligase petroselenic acid transport via vectoral Co A coupling
   ATP [cytosol] + H [periplasm] + Coenzyme_A [cytosol] + petroselaidic_acid [periplasm] => H [cytosol] + AMP [cytosol] + Diphosphate [cytosol] + petroselenic coenzyme A [cytosol]
   Genes: PP_4549 or PP_4550 or PP_2213

79. fatty acid CoA ligase linoleic acid transport via vectoral Co A coupling
   ATP [cytosol] + H [periplasm] + Coenzyme_A [cytosol] + linoleic acid all cis C182 n 6 [periplasm] => H [cytosol] + AMP [cytosol] + Diphosphate [cytosol] + linoleic coenzyme A [cytosol]
   Genes: PP_4549 or PP_4550 or PP_2213

80. fatty acid CoA ligase pentanoate
   ATP + Coenzyme_A + Pentanoate => AMP + Diphosphate + Pentanoyl_CoA  (cytosol)
   Genes: PP_4549 or PP_4550

81. fatty acid CoA ligase hexanoate
   ATP + Coenzyme_A + Hexanoate n C60 => AMP + Diphosphate + Hexanoyl CoA n C60CoA  (cytosol)
   Genes: PP_4549 or PP_4550

82. fatty acid CoA ligase heptanoate transport via vectoral Co A coupling
   ATP [cytosol] + H [periplasm] + Coenzyme_A [cytosol] + heptanoate [periplasm] => H [cytosol] + AMP [cytosol] + Diphosphate [cytosol] + Heptanoyl_CoA [cytosol]
   Genes: PP_2213 or PP_4549 or PP_4550

83. fatty acid CoA thioesterase heptanoate
   H2O + Heptanoyl_CoA => H + Coenzyme_A + heptanoate  (cytosol)
   Genes: PP_4762

84. fatty acid CoA ligase nonanoic acid
   ATP + Coenzyme_A + Nonanoate => AMP + Diphosphate + Nonanoyl_CoA  (cytosol)
   Genes: PP_4549 or PP_4550

85. acyl CoA dehydrogenase nonanoyl CoA
   FAD + Nonanoyl_CoA <=> FADH2 + nona 2 enoyl CoA  (cytosol)
   Genes: PP_1893

86. 3 hydroxyacyl CoA dehydratase 3 hydroxynonanoyl CoA
   H2O + nona 2 enoyl CoA <=> 3 Hydroxynonanoyl CoA  (cytosol)
   Genes: PP_2217 or PP_2136

87. 3 hydroxyacyl CoA dehydrogenase 3 oxononaryl CoA
   NAD+ + 3 Hydroxynonanoyl CoA => H + Nicotinamide adenine dinucleotide reduced + 3 Oxononanoyl CoA  (cytosol)
   Genes: PP_2136 or PP_2214

88. acetyl CoA C acyltransferase 3 oxononaryl CoA
   Coenzyme_A + 3 Oxononanoyl CoA => Acetyl_CoA + Heptanoyl_CoA  (cytosol)
   Genes: PP_2137 or PP_2215

89. fatty acid CoA thioesterase nonanoate
   H2O + Nonanoyl_CoA => H + Coenzyme_A + Nonanoate  (cytosol)
   Genes: PP_4762

90. fatty acid CoA ligase nonanoic acid transport via vectoral Co A coupling
   ATP [cytosol] + H [periplasm] + Coenzyme_A [cytosol] + Nonanoate [periplasm] => H [cytosol] + AMP [cytosol] + Diphosphate [cytosol] + Nonanoyl_CoA [cytosol]
   Genes: PP_2213 or PP_4549 or PP_4550

91. fatty acid CoA ligase Phenyl decanoate transport via vectoral Co A coupling
   ATP [cytosol] + H [periplasm] + Coenzyme_A [cytosol] + 10 Phenyldecanoic acid [periplasm] => H [cytosol] + AMP [cytosol] + Diphosphate [cytosol] + Phenyl Decanoyl CoA Phe C100CoA [cytosol]
   Genes: PP_4549 or PP_4550 or PP_2213

92. acyl CoA dehydrogenase Phenyldecanoyl CoA
   FAD + Phenyl Decanoyl CoA Phe C100CoA <=> FADH2 + Phenyl deca 2 enoyl CoA  (cytosol)
   Genes: PP_1893

93. 3 hydroxyacyl CoA dehydratase 3 hydroxyphenyldecanoyl CoA
   H2O + Phenyl deca 2 enoyl CoA <=> 3 Hydroxyphenyldecanoyl CoA  (cytosol)
   Genes: PP_2136 or PP_2217

94. 3 hydroxyacyl CoA dehydrogenase 3 oxophenydecanoyl CoA
   NAD+ + 3 Hydroxyphenyldecanoyl CoA => H + Nicotinamide adenine dinucleotide reduced + 3 Oxophenyldecanoyl CoA  (cytosol)
   Genes: PP_2136

95. acetyl CoA C acyltransferase 3 oxophenyldecanoyl CoA
   Coenzyme_A + 3 Oxophenyldecanoyl CoA => Acetyl_CoA + Phenyl Octanoyl CoA Phe C80CoA  (cytosol)
   Genes: PP_2137

96. acyl CoA dehydrogenase Phenyloctanoyl CoA
   FAD + Phenyl Octanoyl CoA Phe C80CoA <=> FADH2 + Phenyl octa 2 enoyl CoA  (cytosol)
   Genes: PP_1893

97. 3 hydroxyacyl CoA dehydratase 3 hydroxyphenyloctanoyl CoA
   H2O + Phenyl octa 2 enoyl CoA <=> 3 Hydroxyphenyloctanoyl CoA  (cytosol)
   Genes: PP_2217 or PP_2136

98. 3 hydroxyacyl CoA dehydrogenase 3 oxophenyoctanoyl CoA
   NAD+ + 3 Hydroxyphenyloctanoyl CoA => H + Nicotinamide adenine dinucleotide reduced + 3 Oxophenyloctanoyl CoA  (cytosol)
   Genes: PP_2136

99. acetyl CoA C acyltransferase 3 oxophenyloctanoyl CoA
   Coenzyme_A + 3 Oxophenyloctanoyl CoA => Acetyl_CoA + Phenyl Hexanoyl CoA Phe C160CoA  (cytosol)
   Genes: PP_2137

100. acyl CoA dehydrogenase Phenylhexanoyl CoA
   FAD + Phenyl Hexanoyl CoA Phe C160CoA <=> FADH2 + Phenyl hexa 2 enoyl CoA  (cytosol)
   Genes: PP_1893

101. 3 hydroxyacyl CoA dehydratase 3 hydroxyphenylhexanoyl CoA
   H2O + Phenyl hexa 2 enoyl CoA <=> 3 Hydroxyphenylhexanoyl CoA  (cytosol)
   Genes: PP_2217 or PP_2136

102. 3 hydroxyacyl CoA dehydrogenase 3 oxophenyhexanoyl CoA
   NAD+ + 3 Hydroxyphenylhexanoyl CoA => H + Nicotinamide adenine dinucleotide reduced + 3 Oxophenylhexanoyl CoA  (cytosol)
   Genes: PP_2136

103. acetyl CoA C acyltransferase 3 oxophenylhexanoyl CoA
   Coenzyme_A + 3 Oxophenylhexanoyl CoA => Acetyl_CoA + 4 Phenyl butyryl CoA Phe C4CoA  (cytosol)
   Genes: PP_2137

104. acyl CoA dehydrogenase Phenylbutyryl CoA
   FAD + 4 Phenyl butyryl CoA Phe C4CoA <=> FADH2 + 4 Phenyl but 2 enoyl CoA  (cytosol)
   Genes: PP_1893

105. 3 hydroxyacyl CoA dehydratase 3 hydroxyphenylbutyryl CoA
   H2O + 4 Phenyl but 2 enoyl CoA <=> 3 Hydroxyphenylbutanoyl CoA  (cytosol)
   Genes: PP_2217 or PP_2136

106. 3 hydroxyacyl CoA dehydrogenase 3 oxophenybutyryl CoA
   NAD+ + 3 Hydroxyphenylbutanoyl CoA => H + Nicotinamide adenine dinucleotide reduced + 3 Oxophenylbutanoyl CoA  (cytosol)
   Genes: PP_2136

107. acetyl CoA C acyltransferase 3 oxophenylbutyryl CoA
   Coenzyme_A + 3 Oxophenylbutanoyl CoA => Acetyl_CoA + Phenylacetyl_CoA  (cytosol)
   Genes: PP_2137

108. fatty acid CoA ligase Phenyl pentanoate transport via vectoral Co A coupling
   ATP [cytosol] + H [periplasm] + Coenzyme_A [cytosol] + 5 phenylvaleric acid [periplasm] => H [cytosol] + AMP [cytosol] + Diphosphate [cytosol] + Phenyl Pentanoyl CoA Phe C50CoA [cytosol]
   Genes: PP_4549 or PP_4550 or PP_2213

109. acyl CoA dehydrogenase Phenylpentanoyl CoA
   FAD + Phenyl Pentanoyl CoA Phe C50CoA <=> FADH2 + Phenyl pent 2 enoyl CoA  (cytosol)
   Genes: PP_1893

110. 3 hydroxyacyl CoA dehydratase 3 hydroxyphenylpentanoyl CoA
   H2O + Phenyl pent 2 enoyl CoA <=> 3 Hydroxyphenylpentanoyl CoA  (cytosol)
   Genes: PP_2136 or PP_2217

111. 3 hydroxyacyl CoA dehydrogenase 3 oxophenypentanoyl CoA
   NAD+ + 3 Hydroxyphenylpentanoyl CoA => H + Nicotinamide adenine dinucleotide reduced + 3 Oxophenylpentanoyl CoA  (cytosol)
   Genes: PP_2136

112. acetyl CoA C acyltransferase 3 oxophenylpentaoyl CoA
   Coenzyme_A + 3 Oxophenylpentanoyl CoA => Acetyl_CoA + 3 Phenyl propionyl CoA Phe C30 CoA  (cytosol)
   Genes: PP_2137

113. acyl CoA dehydrogenase Phenylpropionyl CoA
   FAD + 3 Phenyl propionyl CoA Phe C30 CoA <=> FADH2 + Cinnamoyl_CoA  (cytosol)
   Genes: PP_1893

114. Cinnamoyl CoA Hydrolase
   H2O + Cinnamoyl_CoA => H + Coenzyme_A + trans_Cinnamate  (cytosol)

115. fatty acid CoA ligase Phenyl hexanoate transport via vectoral Co A coupling
   ATP [cytosol] + H [periplasm] + Coenzyme_A [cytosol] + 6 Phenylhexanoic acid [periplasm] => H [cytosol] + AMP [cytosol] + Diphosphate [cytosol] + Phenyl Hexanoyl CoA Phe C160CoA [cytosol]
   Genes: PP_4549 or PP_4550 or PP_2213

116. fatty acid CoA ligase Phenyl heptanoate transport via vectoral Co A coupling
   ATP [cytosol] + H [periplasm] + Coenzyme_A [cytosol] + 7 Phenylheptanoic acid [periplasm] => H [cytosol] + AMP [cytosol] + Diphosphate [cytosol] + Phenyl Heptanoyl CoA Phe C70CoA [cytosol]
   Genes: PP_4549 or PP_4550 or PP_2213

117. acyl CoA dehydrogenase Phenylheptanoyl CoA
   FAD + Phenyl Heptanoyl CoA Phe C70CoA <=> FADH2 + Phenyl hepta 2 enoyl CoA  (cytosol)
   Genes: PP_1893

118. 3 hydroxyacyl CoA dehydratase 3 hydroxyphenylheptanoyl CoA
   H2O + Phenyl hepta 2 enoyl CoA <=> 3 Hydroxyphenylheptanoyl CoA  (cytosol)
   Genes: PP_2136 or PP_2217

119. 3 hydroxyacyl CoA dehydrogenase 3 oxophenyheptanoyl CoA
   NAD+ + 3 Hydroxyphenylheptanoyl CoA => H + Nicotinamide adenine dinucleotide reduced + 3 Oxophenylheptanoyl CoA  (cytosol)
   Genes: PP_2136

120. acetyl CoA C acyltransferase 3 oxophenylheptanoyl CoA
   Coenzyme_A + 3 Oxophenylheptanoyl CoA => Acetyl_CoA + Phenyl Pentanoyl CoA Phe C50CoA  (cytosol)
   Genes: PP_2137

121. fatty acid CoA ligase Phenyl octanoate transport via vectoral Co A coupling
   ATP [cytosol] + H [periplasm] + Coenzyme_A [cytosol] + 8 Phenyloctanoic acid [periplasm] => H [cytosol] + AMP [cytosol] + Diphosphate [cytosol] + Phenyl Octanoyl CoA Phe C80CoA [cytosol]
   Genes: PP_4549 or PP_4550 or PP_2213

122. fatty acid CoA ligase Phenyl nonanoate transport via vectoral Co A coupling
   ATP [cytosol] + H [periplasm] + Coenzyme_A [cytosol] + 9 Phenylnonanoic acid [periplasm] => H [cytosol] + AMP [cytosol] + Diphosphate [cytosol] + Phenyl nonanoyl CoA Phe C90CoA [cytosol]
   Genes: PP_4549 or PP_4550 or PP_2213

123. acyl CoA dehydrogenase Phenylnonanoyl CoA
   FAD + Phenyl nonanoyl CoA Phe C90CoA <=> FADH2 + Phenyl nona 2 enoyl CoA  (cytosol)
   Genes: PP_1893

124. 3 hydroxyacyl CoA dehydratase 3 hydroxyphenylnonanoyl CoA
   H2O + Phenyl nona 2 enoyl CoA <=> 3 Hydroxyphenylnonanoyl CoA  (cytosol)
   Genes: PP_2217 or PP_2136

125. 3 hydroxyacyl CoA dehydrogenase 3 oxophenynonanoyl CoA
   NAD+ + 3 Hydroxyphenylnonanoyl CoA => H + Nicotinamide adenine dinucleotide reduced + 3 Oxophenylnonanoyl CoA  (cytosol)
   Genes: PP_2136

126. acetyl CoA C acyltransferase 3 oxophenylnonanoyl CoA
   Coenzyme_A + 3 Oxophenylnonanoyl CoA => Acetyl_CoA + Phenyl Heptanoyl CoA Phe C70CoA  (cytosol)
   Genes: PP_2137

127. fatty acid CoA ligase 6 acetylthiohexanoate transport via vectoral Co A coupling
   ATP [cytosol] + H [periplasm] + Coenzyme_A [cytosol] + 6 acetylthiohexanoic acid [periplasm] => H [cytosol] + AMP [cytosol] + Diphosphate [cytosol] + 6 Acetylthiohexanoyl CoA [cytosol]
   Genes: PP_4549 or PP_4550 or PP_2213

128. acyl CoA dehydrogenase 6 acetylthiohexanoyl CoA
   FAD + 6 Acetylthiohexanoyl CoA <=> FADH2 + 6 acetylthiohex 2 enoyl CoA  (cytosol)
   Genes: PP_1893

129. 3 hydroxyacyl CoA dehydratase 3 hydroxy 6 acetylthiohexanoyl CoA
   H2O + 6 acetylthiohex 2 enoyl CoA <=> 3 Hydroxy 6 acetylthiohexanoyl CoA  (cytosol)
   Genes: PP_2217 or PP_2136

130. 3 hydroxyacyl CoA dehydrogenase 3 oxo 6acetylthiohexanoyl CoA
   NAD+ + 3 Hydroxy 6 acetylthiohexanoyl CoA => H + Nicotinamide adenine dinucleotide reduced + 3 Oxo 6 acetylthiohexanoyl CoA  (cytosol)
   Genes: PP_2136 or PP_2214

131. acetyl CoA C acyltransferase 3 oxo 6 acetylthiohexanoyl CoA
   Coenzyme_A + 3 Oxo 6 acetylthiohexanoyl CoA => Acetyl_CoA + 4 Acetylthiobutanoyl CoA  (cytosol)
   Genes: PP_2215 or PP_2137

132. acyl CoA dehydrogenase 4 acetylthiobutanoyl CoA
   FAD + 4 Acetylthiobutanoyl CoA <=> FADH2 + 4 acetylthiobut 2 enoyl CoA  (cytosol)
   Genes: PP_1893

133. 3 hydroxyacyl CoA dehydratase 3 hydroxy 4 acetylthiobutanoyl CoA
   H2O + 4 acetylthiobut 2 enoyl CoA <=> 3 Hydroxy 4 acetylthiobutanyl CoA  (cytosol)
   Genes: PP_2136 or PP_2217

Subsystem: Fatty Acid Metabolism